One subsystem of AGORA2 Escherichia coli HS, a genome-scale metabolic model of Escherichia coli HS, version 2.01: 19 reactions and 25 genes.

- L-aspartate + H2O + O2 → Hydrogen peroxide + Ammonium + Oxaloacetate in the cytosol. L-aspartate oxidase (EC 1.4.3.16), encoded by ECHS_RS13480 or WP_001094488.1.
- L-aspartate + Fumarate → H+ + Iminoaspartate + Succinate in the cytosol. L-aspartate oxidase (EC 1.4.3.16), no gene assigned.
- Dihydroxyacetone phosphate + Iminoaspartate → 2 H2O + phosphate + quinolinate(2-) in the cytosol. quinolinate synthase (EC 4.1.99.-), encoded by 331112.6.773.peg.
- 2 H+ + 5-Phospho-alpha-D-ribose 1-diphosphate + quinolinate(2-) → CO2 + Nicotinate D-ribonucleotide + Diphosphate in the cytosol. Nicotinate-Nucleotide Diphosphorylase (Carboxylating) (EC 2.4.2.19), encoded by 331112.6.113.peg.
- ATP + H+ + Nicotinate D-ribonucleotide → Deamino-NAD+ + Diphosphate in the cytosol. Nicotinate-Nucleotide Adenylyltransferase (EC 2.7.7.1, 2.7.7.18), encoded by 331112.6.675.peg.
- ATP + Deamino-NAD+ + Ammonium → AMP + H+ + NAD+ + Diphosphate in the cytosol. NAD synthase (nh3) (EC 6.3.1.5, 6.3.5.1), encoded by 331112.6.1783.peg.
- ATP + Deamino-NAD+ + L-glutamine + H2O → AMP + L-glutamate + H+ + NAD+ + Diphosphate in the cytosol. NAD Synthase (Glutamine-Hydrolysing) (EC 6.3.5.1), encoded by WP_012135948.1.
- 5,6-Dimethylbenzimidazole + Nicotinate D-ribonucleotide → N1-(5-Phospho-alpha-D-ribosyl)-5,6-dimethylbenzimidazole + H+ + Nicotinate in the cytosol. Nicotinate-nucleotide dimethylbenzimidazole phosphoribosyltransferase (EC 2.4.2.21), encoded by ECHS_RS10485 or WP_001193781.1.
- H+ + Nicotinate + 5-Phospho-alpha-D-ribose 1-diphosphate → Nicotinate D-ribonucleotide + Diphosphate in the cytosol. NAPRTase (EC 2.4.2.11), encoded by WP_001297200.1 or ECHS_RS05090.
- H2O + Nicotinate D-ribonucleotide → Nicotinate D-ribonucleoside + phosphate in the cytosol. Nicotinate D-Ribonucleotide Phosphohydrolase (EC 3.1.3.-, 3.1.3.5), encoded by ECHS_RS02755.
- H+ + Nicotinate + alpha-D-Ribose 1-phosphate ⇌ Nicotinate D-ribonucleoside + phosphate in the cytosol. nucleotide phosphatase (EC 2.4.2.1), encoded by ECHS_RS22765 or WP_000224877.1.
- L-aspartate + O2 → Hydrogen peroxide + H+ + Iminoaspartate in the cytosol. L-aspartate oxidase (EC 1.4.3.16), encoded by 331112.6.2675.peg.
- ATP + NAD+ → ADP + H+ + NADP+ in the cytosol. NAD Kinase (EC 2.7.1.23), encoded by ECHS_RS13695.
- dTTP + NAD+ → dTDP + H+ + NADP+ in the cytosol. NAD kinase (dTTP) (EC 2.7.1.23), encoded by ECHS_RS13695.
- ATP + H+ + NMN → NAD+ + Diphosphate in the cytosol. nicotinamide-nucleotide adenylyltransferase (EC 2.7.7.1, 2.7.7.18), encoded by ECHS_RS22795 or ECHS_RS03390.
- ADP + H+ + NMN → ATP + N-Ribosylnicotinamide in the cytosol. NMN phosphatase (EC 3.1.3.2), encoded by ECHS_RS22795 or ECHS_RS00130.
- phosphate + N-Ribosylnicotinamide ⇌ H+ + Nicotinamide + alpha-D-Ribose 1-phosphate in the cytosol. Purine-Nucleoside Phosphorylase (EC 2.4.2.-, 2.4.2.1), encoded by ECHS_RS22765 or WP_000224877.1.
- H2O + Nicotinamide → Nicotinate + Ammonium in the cytosol. nicotinamidase (EC 3.5.1.19), encoded by ECHS_RS09180.
- NAD+ + NADPH ⇌ NADH + NADP+ in the cytosol. NAD(P) transhydrogenase (B-specific) (EC 1.6.1.1), encoded by (WP_001120800.1 or ECHS_RS20640) or ECHS_RS08330 or (WP_000014036.1 or ECHS_RS08325).

Subsystem: NAD metabolism